One subsystem of Enterobacter-Hormaechei (paromita98/RECONSTRUCTION-OF-GENOME-SCALE-METABOLIC-MODEL), a genome-scale metabolic model of Enterobacter hormaechei: 3 reactions.

1. 2-amino-4-hydroxy-6-(D-erythro-1,2,3-trihydroxypropyl)-7,8-dihydropteridine glycolaldehyde-lyase, EC 4.1.2.25
   Dihydroneopterin => Glycolaldehyde + 6-hydroxymethyl dihydropterin  (cytosol)
   MetaNetX MNXR97415

2. ATP:2-amino-4-hydroxy-6-hydroxymethyl-7,8-dihydropteridine 6'-pyrophosphotransferase, EC 2.7.6.3
   ATP + 6-hydroxymethyl dihydropterin => H+ + AMP + 2-Amino-4-hydroxy-6-hydroxymethyl-7-8-dihydropteridinediphosphate  (cytosol)
   KEGG R03503; MetaNetX MNXR100694

3. 2-amino-4-hydroxy-6-hydroxymethyldihydropteridine diphosphokinase, EC 2.7.6.3
   ATP + 2-amino-6-[1-hydroxyethyl]-7-methyl-7,8-dihydropterin => 2 H+ + AMP + [1-(2-amino-7-methyl-4-oxo-7,8-dihydro-3H-pteridin-6-yl)]ethyl diphosphate  (cytosol)

Subsystem: 6-hydroxymethyl-dihydropterin diphosphate biosynthesis II (Methanocaldococcus)